fwgem Ectocarpus sp6 SP: glycolysis III (from glucose)
Organism: Ectocarpus
10 reactions and 61 genes.

1. 2-Phospho-D-glycerate hydro-lyase
   2-phospho-D-glycerate <-> phosphoenolpyruvate + H2O  (cytosol)
   Genes: (Ecto_sp6_S_contig3_9117_1) or (Ecto_sp6_S_contig13_2699_1) or (Ecto_sp6_S_contig157_4334_1 and Ecto_sp6_S_contig237_7324_1)

2. ATP:pyruvate O2-phosphotransferase
   H+ + phosphoenolpyruvate + ADP -> pyruvate + ATP  (cytosol)
   Genes: (Ecto_sp6_S_contig33_9892_1) or (Ecto_sp6_S_contig22_6929_1) or (Ecto_sp6_S_contig12_2033_1) or (Ecto_sp6_S_contig13_2702_1)

3. hexokinase
   D-glucopyranose + ATP -> D-glucopyranose 6-phosphate + ADP + H+  (cytosol)
   Genes: (Ecto_sp6_S_contig11_1385_1) or (Ecto_sp6_S_contig35_10386_1) or (Ecto_sp6_S_contig24_7495_1)

4. beta-D-Glucose 6-phosphate ketol-isomerase
   α-D-glucose 6-phosphate <-> β-D-fructofuranose 6-phosphate  (cytosol)
   Genes: (Ecto_sp6_S_contig276_8315_1 and Ecto_sp6_S_contig8_16970_1) or (Ecto_sp6_S_contig171_5008_1 and Ecto_sp6_S_contig145_3831_1 and Ecto_sp6_S_contig291_8710_1) or (Ecto_sp6_S_contig145_3831_1 and Ecto_sp6_S_contig291_8710_1) or (Ecto_sp6_S_contig171_5008_1) or (Ecto_sp6_S_contig291_8709_1)

5. 6-phosphofructokinase
   ATP + β-D-fructofuranose 6-phosphate -> H+ + ADP + β-D-fructofuranose 1,6-bisphosphate  (cytosol)
   Genes: (Ecto_sp6_S_contig73_16474_1) or (Ecto_sp6_S_contig143_3747_1) or (Ecto_sp6_S_contig100_752_1) or (Ecto_sp6_S_contig100_752_1 and Ecto_sp6_S_contig73_16474_1) or (Ecto_sp6_S_contig17_4889_1)

6. 1,6-Diphosphofructose aldolase
   β-D-fructofuranose 1,6-bisphosphate <-> D-glyceraldehyde 3-phosphate + glycerone phosphate  (cytosol)
   Genes: (Ecto_sp6_S_contig39_11072_1) or (Ecto_sp6_S_contig64_15276_1) or (Ecto_sp6_S_contig9_18157_1) or (Ecto_sp6_S_contig27_8200_1) or (Ecto_sp6_S_contig23_7218_1) or (Ecto_sp6_S_contig10_429_1) or (Ecto_sp6_S_contig104_961_1) or (Ecto_sp6_S_contig41_11887_1) or (Ecto_sp6_S_contig115_1728_1)

7. D-Glyceraldehyde-3-phosphate ketol-isomerase
   D-glyceraldehyde 3-phosphate <-> glycerone phosphate  (cytosol)
   Genes: (Ecto_sp6_S_contig413_12010_1 and Ecto_sp6_S_contig5_13169_1) or (Ecto_sp6_S_contig43_12181_1) or (Ecto_sp6_S_contig71_16279_1) or (Ecto_sp6_S_contig5_13169_1) or (Ecto_sp6_S_contig413_12010_1)

8. D-Glyceraldehyde-3-phosphate:NAD+ oxidoreductase(phosphorylating)
   D-glyceraldehyde 3-phosphate + phosphate + NAD+ <-> H+ + 3-phospho-D-glyceroyl phosphate + NADH  (cytosol)
   Genes: (Ecto_sp6_S_contig95_18599_1) or (Ecto_sp6_S_contig62_15058_1) or (Ecto_sp6_S_contig12_2167_1) or (Ecto_sp6_S_contig136_3276_1) or (Ecto_sp6_S_contig65_15366_1) or (Ecto_sp6_S_contig71_16279_1) or (Ecto_sp6_S_contig413_12010_1 and Ecto_sp6_S_contig5_13169_1) or (Ecto_sp6_S_contig136_3276_1 and Ecto_sp6_S_contig95_18599_1)

9. ATP:3-phospho-D-glycerate 1-phosphotransferase
   3-phospho-D-glycerate + ATP <-> 3-phospho-D-glyceroyl phosphate + ADP  (cytosol)
   Genes: (Ecto_sp6_S_contig85_17681_1) or (Ecto_sp6_S_contig39_11115_1) or (Ecto_sp6_S_contig3_8855_1 and Ecto_sp6_S_contig263_8068_1) or (Ecto_sp6_S_contig9_18250_1) or (Ecto_sp6_S_contig7_16045_1) or (Ecto_sp6_S_contig88_17866_1) or (Ecto_sp6_S_contig21_6532_1) or (Ecto_sp6_S_contig46_12717_1) or (Ecto_sp6_S_contig7_16045_1 and Ecto_sp6_S_contig46_12717_1) or (Ecto_sp6_S_contig20_6304_1 and Ecto_sp6_S_contig20_6305_1) or (Ecto_sp6_S_contig88_17865_1)

10. 2-Phospho-D-glycerate 2,3-phosphomutase
   2-phospho-D-glycerate <-> 3-phospho-D-glycerate  (cytosol)
   Genes: (Ecto_sp6_S_contig14_3649_1) or (Ecto_sp6_S_contig48_12942_1) or (Ecto_sp6_S_contig115_1694_1) or (Ecto_sp6_S_contig41_11931_1) or (Ecto_sp6_S_contig14_3541_1) or (Ecto_sp6_S_contig123_2366_1) or (Ecto_sp6_S_contig123_2365_1) or (Ecto_sp6_S_contig14_3649_1 and Ecto_sp6_S_contig14_3650_1) or (Ecto_sp6_S_contig14_3650_1) or (Ecto_sp6_S_contig123_2366_1 and Ecto_sp6_S_contig123_2365_1) or (Ecto_sp6_S_contig40_11815_1) or (Ecto_sp6_S_contig14_3648_1)

Genes: Ecto_sp6_S_contig3_9117_1, Ecto_sp6_S_contig13_2699_1, Ecto_sp6_S_contig157_4334_1, Ecto_sp6_S_contig237_7324_1, Ecto_sp6_S_contig73_16474_1, Ecto_sp6_S_contig143_3747_1, Ecto_sp6_S_contig100_752_1, Ecto_sp6_S_contig17_4889_1, Ecto_sp6_S_contig39_11072_1, Ecto_sp6_S_contig64_15276_1, Ecto_sp6_S_contig9_18157_1, Ecto_sp6_S_contig27_8200_1, Ecto_sp6_S_contig23_7218_1, Ecto_sp6_S_contig10_429_1, Ecto_sp6_S_contig104_961_1, Ecto_sp6_S_contig41_11887_1, Ecto_sp6_S_contig115_1728_1, Ecto_sp6_S_contig95_18599_1, Ecto_sp6_S_contig62_15058_1, Ecto_sp6_S_contig12_2167_1, Ecto_sp6_S_contig136_3276_1, Ecto_sp6_S_contig65_15366_1, Ecto_sp6_S_contig71_16279_1, Ecto_sp6_S_contig413_12010_1, Ecto_sp6_S_contig5_13169_1, Ecto_sp6_S_contig11_1385_1, Ecto_sp6_S_contig35_10386_1, Ecto_sp6_S_contig24_7495_1, Ecto_sp6_S_contig33_9892_1, Ecto_sp6_S_contig22_6929_1, Ecto_sp6_S_contig12_2033_1, Ecto_sp6_S_contig13_2702_1, Ecto_sp6_S_contig276_8315_1, Ecto_sp6_S_contig8_16970_1, Ecto_sp6_S_contig171_5008_1, Ecto_sp6_S_contig145_3831_1, Ecto_sp6_S_contig291_8710_1, Ecto_sp6_S_contig291_8709_1, Ecto_sp6_S_contig85_17681_1, Ecto_sp6_S_contig39_11115_1, Ecto_sp6_S_contig3_8855_1, Ecto_sp6_S_contig263_8068_1, Ecto_sp6_S_contig9_18250_1, Ecto_sp6_S_contig7_16045_1, Ecto_sp6_S_contig88_17866_1, Ecto_sp6_S_contig21_6532_1, Ecto_sp6_S_contig46_12717_1, Ecto_sp6_S_contig20_6304_1, Ecto_sp6_S_contig20_6305_1, Ecto_sp6_S_contig88_17865_1, Ecto_sp6_S_contig14_3649_1, Ecto_sp6_S_contig48_12942_1, Ecto_sp6_S_contig115_1694_1, Ecto_sp6_S_contig41_11931_1, Ecto_sp6_S_contig14_3541_1, Ecto_sp6_S_contig123_2366_1, Ecto_sp6_S_contig123_2365_1, Ecto_sp6_S_contig14_3650_1, Ecto_sp6_S_contig40_11815_1, Ecto_sp6_S_contig14_3648_1, Ecto_sp6_S_contig43_12181_1